One subsystem of Bifidobacterium_12 (cgj-tang/MAMBO_MCMC_run), a genome-scale metabolic model of an organism or community that the file does not name: 4 reactions and 2 genes.
The model file names no subsystems; reactions are grouped by the subsystem or pathway that their identifiers have in BiGG, VMH, KEGG or MetaCyc, so a group may be only a fragment of its pathway.

- NADP + 5-Amino-6--5-phosphoribitylaminouracil <-> NADPH + H+ + 5-Amino-6--5-phosphoribosylaminouracil in the cytosol_0. 5-amino-6-(5-phosphoribitylamino)uracil:NADP+ 1'-oxidoreductase (EC 1.1.1.193), encoded by kb|g.1371.peg.1772.
- ATP + Riboflavin <-> ADP + FMN in the cytosol_0. ATP:riboflavin 5'-phosphotransferase (EC 2.7.1.26), encoded by (kb|g.1371.peg.1605) and (kb|g.1371.peg.1605).
- ATP + FMN -> PPi + FAD in the cytosol_0. ATP:FMN adenylyltransferase (EC 2.7.7.2), encoded by (kb|g.1371.peg.1605) and (kb|g.1371.peg.1605).
- H2O + H+ + 2,5-Diamino-6-(5'-phosphoribosylamino)-4-pyrimidineone -> NH3 + 5-Amino-6--5-phosphoribosylaminouracil in the cytosol_0. 2,5-Diamino-6-hydroxy-4-(5-phosphoribosylamino)-pyrimidine (EC 3.5.4.26), encoded by (kb|g.1371.peg.1772) and (kb|g.1371.peg.1772).

Subsystem: Riboflavin metabolism